Organism: Bos taurus
Category: Metabolic

Summary
A triglyceride (TG, triacylglycerol, TAG, or triacylglyceride) is an ester derived from glycerol and three fatty acids. Triglycerides are the main constituents of body fat in humans and other animals, as well as vegetable fat. They are also present in the blood to enable the bidirectional transference of adipose fat and blood glucose from the liver, and are a major component of human skin oils (Wikipedia). De novo biosynthesis of triglycerides is also known as the phosphatidic acid pathway, and it is mainly associated with the liver and adipose tissue. All membrane-localized enzymes are coloured dark green in the image. First, dihydroxyacetone phosphate (or glycerone phosphate) from glycolysis is used by the cytosolic enzyme glycerol-3-phosphate dehydrogenase [NAD(+)] to synthesize sn-glycerol 3-phosphate. Second, the mitochondrial outer membrane enzyme glycerol-3-phosphate acyltransferase esterifies an acyl-group to the sn-1 position of sn-glycerol 3-phosphate to form 1-acyl-sn-glycerol 3-phosphate (lysophosphatidic acid or LPA). The next three steps are localized to the endoplasmic reticulum membrane. The enzyme 1-acyl-sn-glycerol-3-phosphate acyltransferase converts LPA into phosphatidic acid (1,2-diacyl-sn-glycerol 3-phosphate) by esterifying an acyl-group to the sn-2 position of the glycerol backbone. Next, magnesium-dependent phosphatidate phosphatase catalyzes the conversion of phosphatidic acid into diacylglycerol. Last, the enzyme diacylglycerol O-acyltransferase synthesizes triacylglycerol from diacylglycerol and a fatty acyl-CoA.

Reactions and transport
1. NADH + Dihydroxyacetone phosphate + Hydrogen Ion => NAD + Glycerol 3-phosphate; enzyme: Glycerol-3-phosphate dehydrogenase [NAD(+)], cytoplasmic (GPD1)
2. Glycerol 3-phosphate + Erucoyl-CoA => Coenzyme A + LPA(22:1(13Z)/0:0); enzyme: Dihydroxyacetone phosphate acyltransferase (GNPAT)
3. Transport: LPA(22:1(13Z)/0:0) [Mitochondrial Outer Membrane] => LPA(22:1(13Z)/0:0) [Endoplasmic Reticulum Membrane]
4. LPA(22:1(13Z)/0:0) + Erucoyl-CoA => Coenzyme A + PA(22:1(13Z)/22:1(13Z)); enzyme: 1-acyl-sn-glycerol-3-phosphate acyltransferase alpha (AGPAT1)
5. Water + PA(22:1(13Z)/22:1(13Z)) => DG(22:1(13Z)/22:1(13Z)/0:0) + Phosphate; enzyme: Lipin 1 (LPIN1)
6. DG(22:1(13Z)/22:1(13Z)/0:0) + Erucoyl-CoA => Coenzyme A + TG(22:1(13Z)/22:1(13Z)/22:1(13Z)); enzyme: Diacylglycerol O-acyltransferase 1 (DGAT1)

Linked pathways
Glycolysis via Dihydroxyacetone phosphate

Proteins
Glycerol-3-phosphate dehydrogenase [NAD(+)], cytoplasmic (GPD1, Q5EA88); Dihydroxyacetone phosphate acyltransferase (GNPAT, A4IF87); Lipin 1 (LPIN1, E1BPE8); Diacylglycerol O-acyltransferase 1 (DGAT1, Q8MK44); 1-acyl-sn-glycerol-3-phosphate acyltransferase alpha (AGPAT1, Q95JH2)

Metabolites
Coenzyme A; DG(22:1(13Z)/22:1(13Z)/0:0); Dihydroxyacetone phosphate; Erucoyl-CoA; Glycerol 3-phosphate; Hydrogen Ion; LPA(22:1(13Z)/0:0); NAD; NADH; PA(22:1(13Z)/22:1(13Z)); Phosphate; TG(22:1(13Z)/22:1(13Z)/22:1(13Z)); Water

Pathway: De Novo Triacylglycerol Biosynthesis TG(22:1(13Z)/22:1(13Z)/22:1(13Z)) (SMP0077031, PW078047)